Vitamin B12 metabolism in Clostridium perfringens str 13
Subsystem of AGORA2 Clostridium perfringens str 13, a genome-scale metabolic model of Clostridium perfringens str 13, version 2.01. It holds 28 reactions and 27 genes.

reaction | equation | compartment | EC | gene rule | PMID
CBIAT: Cobinamide adenyltransferase | ATP + Cobinamide + proton <=> Adenosyl cobinamide + triphosphate(5-) | cytosol | 2.5.1.17 | CPE_RS09805 | -
ADOCBIK: Adenosyl cobinamide kinase | Adenosyl cobinamide + ATP => Adenosyl cobinamide phosphate + ADP + proton | cytosol | 2.7.1.156 | CPE_RS05520 | -
ACBIPGT: Adenosyl cobinamide phosphate guanyltransferase | Adenosyl cobinamide phosphate + GTP + proton => Adenosine-GDP-cobinamide + Diphosphate | cytosol | 2.7.1.156 | 195102.6.1102_35.peg | -
ADOCBLS: Adenosylcobalamin 5-phosphate synthase | Adenosine-GDP-cobinamide + N1-(alpha-D-ribosyl)-5,6-dimethylbenzimidazole => Adenosylcobalamin + GMP + proton | cytosol | 3.1.3.73 | 195102.6.1103_37.peg | -
ADOCBIK2: Adenosyl cobinamide kinase (GTP) | Adenosyl cobinamide + GTP => Adenosyl cobinamide phosphate + GDP + proton | cytosol | 2.7.1.156 | CPE_RS05520 | -
CPC3MT: precorrin-3B C17-methyltransferase | S-Adenosyl-L-methionine + cobalt-precorrin 3 => S-Adenosyl-L-homocysteine + cobalt-precorrin 4 | cytosol | 2.1.1.131 | 195102.6.1292_9.peg or 195102.6.1293_9.peg | -
P1CM: S adenosyl L methionine precorrin 1 C methyltransferase | S-Adenosyl-L-methionine + Precorrin 1 <=> S-Adenosyl-L-homocysteine + dihydrosirohydrochlorin | cytosol | - | CPE_RS07460 | -
UPP3MT3: S adenosyl L methionine uroporphyrinogen III C methyltransferase | S-Adenosyl-L-methionine + Uroporphyrinogen III <=> S-Adenosyl-L-homocysteine + proton + Precorrin 1 | cytosol | - | CPE_RS07460 | -
PC20M: precorrin-2 C20-methyltransferase | S-Adenosyl-L-methionine + dihydrosirohydrochlorin => S-Adenosyl-L-homocysteine + proton + Precorrin 3 A | cytosol | 2.1.1.130 | 195102.6.1295.peg | -
SHCHD2: sirohydrochlorin dehydrogenase (NAD) | dihydrosirohydrochlorin + Nicotinamide adenine dinucleotide => proton + Nicotinamide adenine dinucleotide - reduced + sirohydrochlorin | cytosol | 1.3.1.76, 2.1.1.107 | 195102.6.1504_2.peg or 195102.6.1506_1.peg | -
SHCHCC2: sirohydrochlorin cobaltochelatase, irreversible | Co2+ + sirohydrochlorin => cobalt-precorrin 2 + proton | cytosol | 4.99.1.3 | 195102.6.1300_3.peg | -
SHCHF: sirohydrochlorin ferrochelatase | Fe2+ + sirohydrochlorin => 3 proton + Siroheme | cytosol | 2.1.1.107, 1.3.1.76, 4.99.1.4 | CPE_RS07470 or CPE_RS06450 | -
CPC5MT2: Precorrin-5 C1-methyltransferase, step 2 | S-Adenosyl-L-methionine + Cobalt-precorrin-5b => S-Adenosyl-L-homocysteine + cobalt-precorrin 6 | cytosol | - | 195102.6.1298_13.peg | -
CPC6R: precorrin-6A reductase | cobalt-precorrin 6 + proton + Nicotinamide adenine dinucleotide phosphate - reduced => cobalt-dihydro-precorrin 6 + Nicotinamide adenine dinucleotide phosphate | cytosol | 1.3.1.54 | 195102.6.1291_15.peg | -
CPC6MT: precorrin-6Y C5,15-methyltransferase (decarboxylating) | 2 S-Adenosyl-L-methionine + cobalt-dihydro-precorrin 6 => 2 S-Adenosyl-L-homocysteine + Carbon dioxide + cobalt-precorrin 8 + proton | cytosol | 2.1.1.132 | 195102.6.1297_21.peg | -
CPC8MM: precorrin-8X methylmutase | cobalt-precorrin 8 <=> Cobyrinate | cytosol | 5.4.1.2 | 195102.6.1299_24.peg | -
CPPPGO2: Oxygen Independent coproporphyrinogen-III oxidase | 2 S-Adenosyl-L-methionine + Coproporphyrinogen III => 2 Carbon dioxide + 2 5-Deoxyadenosine + 2 L-methionine + Protoporphyrinogen IX | cytosol | 1.3.99.22 | - | -
PPPGO3: protoporphyrinogen oxidase (anaerobic) | 3 Fumarate + Protoporphyrinogen IX => Protoporphyrin + 3 Succinate | cytosol | 1.3.3.4 | - | -
CYRDAAT: cob(I)yrinic acid a,c-diamide adenosyltransferase | ATP + Cob(I)yrinate a,c diamide + proton => Adenosyl cobyrinate diamide + triphosphate(5-) | cytosol | 2.5.1.17 | 195102.6.1000_31.peg or 195102.6.1981_29.peg or 195102.6.971_31.peg | -
ADCYRS: adenosylcobyric acid synthase (glutamine-hydrolysing) | Adenosyl cobyrinate diamide + 4 ATP + 4 L-glutamine + 4 Water => adenosyl-cobyric acid + 4 ADP + 4 L-glutamate + 4 proton + 4 hydrogenphosphate | cytosol | 6.3.5.10 | 195102.6.1113.peg | -
ADCPS2: adenosylcobinamide-phosphate synthase | adenosyl-cobyric acid + D-1-Aminopropan-2-ol O-phosphate + ATP => Adenosyl cobinamide phosphate + ADP + proton + hydrogenphosphate | cytosol | 6.3.1.10 | 195102.6.1106_33.peg | -
PC17M: precorrin-3B C17-methyltransferase | S-Adenosyl-L-methionine + Precorrin 3B => S-Adenosyl-L-homocysteine + 3 proton + Precorrin 4 | cytosol | 2.1.1.131 | 195102.6.1292_9.peg or 195102.6.1293_9.peg | -
PC11M: precorrin-4 C11-methyltransferase | S-Adenosyl-L-methionine + Precorrin 4 => S-Adenosyl-L-homocysteine + proton + Precorrin 5 | cytosol | 2.1.1.133 | 195102.6.1294.peg | -
PC6AR: precorrin-6A reductase | proton + Nicotinamide adenine dinucleotide phosphate - reduced + Precorrin 6A => Nicotinamide adenine dinucleotide phosphate + Precorrin 6B | cytosol | 1.3.1.54 | 195102.6.1291_15.peg | -
PC6YM: precorrin-6Y C5,15-methyltransferase (decarboxylating) | 2 S-Adenosyl-L-methionine + Precorrin 6B => 2 S-Adenosyl-L-homocysteine + Carbon dioxide + 2 proton + Precorrin 8 | cytosol | 2.1.1.132 | 195102.6.1296_17.peg | -
PC8XM: precorrin-8X methylmutase | proton + Precorrin 8 => Hydrogenobyrinate | cytosol | 5.4.1.2 | 195102.6.1299_24.peg | -
RZ5PP: alpha-ribazole 5-phosphate phosphatase | N1-(5-Phospho-alpha-D-ribosyl)-5,6-dimethylbenzimidazole + Water => hydrogenphosphate + N1-(alpha-D-ribosyl)-5,6-dimethylbenzimidazole | cytosol | 3.1.3.- | WP_011010193.1 | -
THRPD: threonine-phosphate decarboxylase | proton + L-Threonine O-3-phosphate => D-1-Aminopropan-2-ol O-phosphate + Carbon dioxide | cytosol | 4.1.1.81 | 195102.6.1107.peg or 195102.6.1444.peg | -

Genes: 195102.6.1102_35.peg, 195102.6.1106_33.peg, 195102.6.1113.peg, CPE_RS05520, 195102.6.1103_37.peg, CPE_RS09805, 195102.6.1292_9.peg, 195102.6.1293_9.peg, 195102.6.1298_13.peg, 195102.6.1297_21.peg, 195102.6.1291_15.peg, 195102.6.1299_24.peg, 195102.6.1000_31.peg, 195102.6.1981_29.peg, 195102.6.971_31.peg, CPE_RS07460, 195102.6.1294.peg, 195102.6.1295.peg, 195102.6.1296_17.peg, WP_011010193.1, 195102.6.1300_3.peg, 195102.6.1504_2.peg, 195102.6.1506_1.peg, CPE_RS07470, CPE_RS06450, 195102.6.1107.peg, 195102.6.1444.peg